C_beijerinckii_13821 (DriesClose/Validation-PaRMMoSaHN): pyruvate fermentation to acetate VIII
Organism: an organism or community that the file does not name
3 reactions and 9 genes.

reaction | equation | compartment | EC | gene rule | PMID
rxn00011_c0: pyruvate:thiamin diphosphate acetaldehydetransferase (decarboxylating) | H+ + Pyruvate + TPP => CO2 + 2-Hydroxyethyl-ThPP | cytosol | 2.2.1.6, 4.1.3.18 | (EGBHEG_04425 or EGBHEG_04925 or EGBHEG_05630 or EGBHEG_09930 or EGBHEG_23935) and EGBHEG_23960 | -
rxn00507_c0: Acetaldehyde:NADP+ oxidoreductase | H2O + NADP + Acetaldehyde => 2 H+ + NADPH + Acetate | cytosol | 1.2.1.4 | EGBHEG_04120 or EGBHEG_26430 or EGBHEG_26450 | -
rxn03455_c0: 6-Oxohexanoate:NADP oxidoreductase | H2O + NADP + 6-Oxohexanoate <=> 2 H+ + NADPH + Adipate | cytosol | 1.2.1.4 | EGBHEG_04120 or EGBHEG_26430 or EGBHEG_26450 | -